One subsystem of bin_005 (David-Lee86/min-com-choc), a genome-scale metabolic model of an organism or community that the file does not name: 3 reactions and 5 genes.

- ATP + UMP → ADP + UDP in the cytosol. cytidylate kinase, encoded by (bin_005_contig21_131729_132406_+) or (bin_005_contig16_4943_5584_+) or (bin_005_contig6_162247_162972_+).
- ATP + UDP → ADP + UTP in the cytosol. ATP:nucleoside-diphosphate phosphatransferase, encoded by bin_005_contig35_62637_63056_+.
- ATP + UTP + L-glutamine + H2O → 2 H+ + ADP + phosphate + CTP + L-glutamate in the cytosol. UTP:ammonia ligase(ADP-forming), encoded by bin_005_contig30_118395_120011_-.

Genes: bin_005_contig30_118395_120011_-, bin_005_contig21_131729_132406_+, bin_005_contig16_4943_5584_+, bin_005_contig6_162247_162972_+, bin_005_contig35_62637_63056_+

Subsystem: UTP and CTP de novo biosynthesis